Transport in Saccharomyces cerevisiae S288C (part 19 of 28)
Subsystem of ecYeast7 (DD-DeCaF/model), a genome-scale metabolic model of Saccharomyces cerevisiae S288C. It holds 4824 reactions and 133 genes.
The model file names no subsystems; reactions are grouped by the subsystem or pathway that their identifiers have in BiGG, VMH, KEGG or MetaCyc, so a group may be only a fragment of its pathway.

reaction | equation | compartment | EC | gene rule | PMID
r_3176No2 | pmet_r_3176 [cytoplasm] + 2.52525e-05 prot_Q12271 [cytoplasm] => 1-phosphatidyl-1D-myo-inositol 3-phosphate (1-16:0, 2-16:1) [cell envelope] + phosphate [cell envelope] | several | - | - | -
r_3136No1 | 3.33467e-07 prot_P32368 [cytoplasm] + H2O [golgi membrane] + 1-phosphatidyl-1D-myo-inositol 3-phosphate (1-16:0, 2-16:1) [golgi membrane] => phosphate [golgi membrane] + 1-phosphatidyl-1D-myo-inositol (1-16:0, 2-16:1) [golgi membrane] | several | - | - | -
r_2836No1 | 0.000100281 prot_P39104 [cytoplasm] + 0.000100281 prot_Q06389 [cytoplasm] + 1-phosphatidyl-1D-myo-inositol (1-16:0, 2-16:1) [golgi membrane] + ATP [golgi membrane] => H+ [golgi membrane] + ADP [golgi membrane] + 1-phosphatidyl-1D-myo-inositol 4-phosphate (1-16:0, 2-16:1) [golgi membrane] | several | - | - | -
r_3168No1 | 3.33467e-07 prot_P32368 [cytoplasm] + H2O [golgi membrane] + 1-phosphatidyl-1D-myo-inositol 4-phosphate (1-16:0, 2-16:1) [golgi membrane] => phosphate [golgi membrane] + 1-phosphatidyl-1D-myo-inositol (1-16:0, 2-16:1) [golgi membrane] | several | - | - | -
r_3428No1 | 2.81436e-07 prot_P36107 [cytoplasm] + 2.81436e-07 prot_Q06346 [cytoplasm] + ceramide-1 (C24) [golgi] + 1-phosphatidyl-1D-myo-inositol (1-16:0, 2-16:1) [golgi membrane] => inositol-P-ceramide A (C24) [golgi] + diglyceride (1-16:0, 2-16:1) [golgi membrane] | several | - | - | -
r_3436No1 | 2.81436e-07 prot_P36107 [cytoplasm] + 2.81436e-07 prot_Q06346 [cytoplasm] + ceramide-1 (C26) [golgi] + 1-phosphatidyl-1D-myo-inositol (1-16:0, 2-16:1) [golgi membrane] => inositol-P-ceramide A (C26) [golgi] + diglyceride (1-16:0, 2-16:1) [golgi membrane] | several | - | - | -
r_3460No1 | 2.81436e-07 prot_P36107 [cytoplasm] + 2.81436e-07 prot_Q06346 [cytoplasm] + ceramide-2 (C24) [golgi] + 1-phosphatidyl-1D-myo-inositol (1-16:0, 2-16:1) [golgi membrane] => inositol-P-ceramide B (C24) [golgi] + diglyceride (1-16:0, 2-16:1) [golgi membrane] | several | - | - | -
r_3468No1 | 2.81436e-07 prot_P36107 [cytoplasm] + 2.81436e-07 prot_Q06346 [cytoplasm] + ceramide-2 (C26) [golgi] + 1-phosphatidyl-1D-myo-inositol (1-16:0, 2-16:1) [golgi membrane] => inositol-P-ceramide B (C26) [golgi] + diglyceride (1-16:0, 2-16:1) [golgi membrane] | several | - | - | -
r_3476No1 | 2.81436e-07 prot_P36107 [cytoplasm] + 2.81436e-07 prot_Q06346 [cytoplasm] + ceramide-3 (C24) [golgi] + 1-phosphatidyl-1D-myo-inositol (1-16:0, 2-16:1) [golgi membrane] => inositol-P-ceramide C (C24) [golgi] + diglyceride (1-16:0, 2-16:1) [golgi membrane] | several | - | - | -
r_3484No1 | 2.81436e-07 prot_P36107 [cytoplasm] + 2.81436e-07 prot_Q06346 [cytoplasm] + ceramide-3 (C26) [golgi] + 1-phosphatidyl-1D-myo-inositol (1-16:0, 2-16:1) [golgi membrane] => inositol-P-ceramide C (C26) [golgi] + diglyceride (1-16:0, 2-16:1) [golgi membrane] | several | - | - | -
r_3128No1 | 3.33467e-07 prot_P32368 [cytoplasm] + H2O [endoplasmic reticulum membrane] + 1-phosphatidyl-1D-myo-inositol 3-phosphate (1-16:0, 2-16:1) [endoplasmic reticulum membrane] => phosphate [endoplasmic reticulum membrane] + 1-phosphatidyl-1D-myo-inositol (1-16:0, 2-16:1) [endoplasmic reticulum membrane] | several | - | - | -
r_2432_REVNo1 | 3.1141e-05 prot_P38221 [cytoplasm] + diphosphate [endoplasmic reticulum membrane] + CDP-diacylglycerol (1-16:0, 2-16:1) [endoplasmic reticulum membrane] => H+ [endoplasmic reticulum membrane] + phosphatidate (1-16:0, 2-16:1) [endoplasmic reticulum membrane] + CTP [endoplasmic reticulum membrane] | several | - | - | -
r_2312No2 | pmet_r_2312 [cytoplasm] + 0.000241546 prot_P36148 [cytoplasm] => CoA [endoplasmic reticulum membrane] + acylglycerone phosphate (16:0) [endoplasmic reticulum membrane] | several | - | - | -
glycerol 3-phosphate transport, cytoplasm-ER membrane | glycerol 3-phosphate [cytoplasm] => glycerol 3-phosphate [endoplasmic reticulum membrane] | several | - | - | -
glycerol 3-phosphate transport, cytoplasm-ER membrane (reversible) | glycerol 3-phosphate [endoplasmic reticulum membrane] => glycerol 3-phosphate [cytoplasm] | several | - | - | -
glycerol 3-phosphate transport, cytoplasm-lipid particle | glycerol 3-phosphate [cytoplasm] => glycerol 3-phosphate [lipid particle] | several | - | - | -
glycerol 3-phosphate transport, cytoplasm-lipid particle (reversible) | glycerol 3-phosphate [lipid particle] => glycerol 3-phosphate [cytoplasm] | several | - | - | -
r_2316No1 | 0.000241546 prot_P36148 [cytoplasm] + glycerol 3-phosphate [lipid particle] + palmitoyl-CoA [lipid particle] => CoA [lipid particle] + 1-acyl-sn-glycerol 3-phosphate (16:0) [lipid particle] | several | - | - | -
r_2318No1 | 0.00334672 prot_P36148 [cytoplasm] + glycerol 3-phosphate [lipid particle] + stearoyl-CoA [lipid particle] => CoA [lipid particle] + 1-acyl-sn-glycerol 3-phosphate (18:0) [lipid particle] | several | - | - | -
r_2319No1 | 2.01288e-05 prot_P36148 [cytoplasm] + glycerol 3-phosphate [lipid particle] + oleoyl-CoA [lipid particle] => CoA [lipid particle] + 1-acyl-sn-glycerol 3-phosphate (18:1) [lipid particle] | several | - | - | -
arm_r_2308 | palmitoyl-CoA [endoplasmic reticulum membrane] + glycerol 3-phosphate [endoplasmic reticulum membrane] => pmet_r_2308 [cytoplasm] | several | - | - | -
r_2308No1 | pmet_r_2308 [cytoplasm] + 0.000241546 prot_P32784 [cytoplasm] => CoA [endoplasmic reticulum membrane] + 1-acyl-sn-glycerol 3-phosphate (16:0) [endoplasmic reticulum membrane] | several | - | - | -
r_2308No2 | pmet_r_2308 [cytoplasm] + 0.000241546 prot_P36148 [cytoplasm] => CoA [endoplasmic reticulum membrane] + 1-acyl-sn-glycerol 3-phosphate (16:0) [endoplasmic reticulum membrane] | several | - | - | -
r_2440_REVNo1 | 3.1141e-05 prot_P38221 [cytoplasm] + diphosphate [mitochondrial membrane] + CDP-diacylglycerol (1-16:0, 2-16:1) [mitochondrial membrane] => phosphatidate (1-16:0, 2-16:1) [mitochondrial membrane] + CTP [mitochondrial membrane] + H+ [mitochondrial membrane] | several | - | - | -
r_2441No1 | 3.1141e-05 prot_P38221 [cytoplasm] + CTP [mitochondrial membrane] + H+ [mitochondrial membrane] + phosphatidate (1-16:1, 2-16:1) [mitochondrial membrane] => diphosphate [mitochondrial membrane] + CDP-diacylglycerol (1-16:1, 2-16:1) [mitochondrial membrane] | several | - | - | -
r_2441_REVNo1 | 3.1141e-05 prot_P38221 [cytoplasm] + diphosphate [mitochondrial membrane] + CDP-diacylglycerol (1-16:1, 2-16:1) [mitochondrial membrane] => CTP [mitochondrial membrane] + H+ [mitochondrial membrane] + phosphatidate (1-16:1, 2-16:1) [mitochondrial membrane] | several | - | - | -
r_2442No1 | 3.1141e-05 prot_P38221 [cytoplasm] + CTP [mitochondrial membrane] + H+ [mitochondrial membrane] + phosphatidate (1-18:0, 2-16:1) [mitochondrial membrane] => diphosphate [mitochondrial membrane] + CDP-diacylglycerol (1-18:0, 2-16:1) [mitochondrial membrane] | several | - | - | -
r_2442_REVNo1 | 3.1141e-05 prot_P38221 [cytoplasm] + diphosphate [mitochondrial membrane] + CDP-diacylglycerol (1-18:0, 2-16:1) [mitochondrial membrane] => CTP [mitochondrial membrane] + H+ [mitochondrial membrane] + phosphatidate (1-18:0, 2-16:1) [mitochondrial membrane] | several | - | - | -
r_2443No1 | 3.1141e-05 prot_P38221 [cytoplasm] + CTP [mitochondrial membrane] + H+ [mitochondrial membrane] + phosphatidate (1-18:1, 2-16:1) [mitochondrial membrane] => diphosphate [mitochondrial membrane] + CDP-diacylglycerol (1-18:1, 2-16:1) [mitochondrial membrane] | several | - | - | -
r_2443_REVNo1 | 3.1141e-05 prot_P38221 [cytoplasm] + diphosphate [mitochondrial membrane] + CDP-diacylglycerol (1-18:1, 2-16:1) [mitochondrial membrane] => CTP [mitochondrial membrane] + H+ [mitochondrial membrane] + phosphatidate (1-18:1, 2-16:1) [mitochondrial membrane] | several | - | - | -
r_2444No1 | 3.1141e-05 prot_P38221 [cytoplasm] + CTP [mitochondrial membrane] + H+ [mitochondrial membrane] + phosphatidate (1-16:0, 2-18:1) [mitochondrial membrane] => diphosphate [mitochondrial membrane] + CDP-diacylglycerol (1-16:0, 2-18:1) [mitochondrial membrane] | several | - | - | -
r_2444_REVNo1 | 3.1141e-05 prot_P38221 [cytoplasm] + diphosphate [mitochondrial membrane] + CDP-diacylglycerol (1-16:0, 2-18:1) [mitochondrial membrane] => CTP [mitochondrial membrane] + H+ [mitochondrial membrane] + phosphatidate (1-16:0, 2-18:1) [mitochondrial membrane] | several | - | - | -
r_2445No1 | 3.1141e-05 prot_P38221 [cytoplasm] + CTP [mitochondrial membrane] + H+ [mitochondrial membrane] + phosphatidate (1-16:1, 2-18:1) [mitochondrial membrane] => diphosphate [mitochondrial membrane] + CDP-diacylglycerol (1-16:1, 2-18:1) [mitochondrial membrane] | several | - | - | -
r_2445_REVNo1 | 3.1141e-05 prot_P38221 [cytoplasm] + diphosphate [mitochondrial membrane] + CDP-diacylglycerol (1-16:1, 2-18:1) [mitochondrial membrane] => CTP [mitochondrial membrane] + H+ [mitochondrial membrane] + phosphatidate (1-16:1, 2-18:1) [mitochondrial membrane] | several | - | - | -
CTP/CMP antiport | CMP [mitochondrion] + CTP [cytoplasm] + 2 H+ [cytoplasm] => CMP [cytoplasm] + CTP [mitochondrion] + 2 H+ [mitochondrion] | several | - | RIM2 | -
CTP transport, cytoplasm-ER membrane | CTP [cytoplasm] => CTP [endoplasmic reticulum membrane] | several | - | - | -
r_0360No1 | 1.38889e-05 prot_P0C5Q3 [lipid particle] + CTP [cytoplasm] + dolichol [cytoplasm] => CDP [cytoplasm] + dolichyl phosphate [cytoplasm] + H+ [cytoplasm] | several | - | - | -
dolichol phosphate transport | dolichyl phosphate [cytoplasm] => dolichyl phosphate [endoplasmic reticulum] | several | - | - | -
dolichol phosphate transport (reversible) | dolichyl phosphate [endoplasmic reticulum] => dolichyl phosphate [cytoplasm] | several | - | - | -
r_0361No1 | 3.91788e-06 prot_P14020 [lipid particle] + dolichyl phosphate [cytoplasm] + GDP-alpha-D-mannose [cytoplasm] => dolichyl D-mannosyl phosphate [endoplasmic reticulum] + GDP [cytoplasm] | several | - | - | -
arm_r_0362 | dolichyl D-mannosyl phosphate [endoplasmic reticulum] => pmet_r_0362 [lipid particle] | several | - | - | -
r_0362No1 | pmet_r_0362 [lipid particle] + 3.91788e-06 prot_P31382 [lipid particle] + 3.91788e-06 prot_P33775 [lipid particle] => dolichyl phosphate [endoplasmic reticulum] + H+ [endoplasmic reticulum] + mannan [endoplasmic reticulum] | several | - | - | -
r_0519_REVNo1 | 3.91788e-06 prot_P25580 [cytoplasm] + 3.91788e-06 prot_P47088 [cytoplasm] + 6-O-[alpha-D-mannosyl-(1->4)-alpha-D-glucosaminyl]-O-acyl-1-phosphatidyl-1D-myo-inositol [endoplasmic reticulum] + dolichyl phosphate [endoplasmic reticulum] => 6-(alpha-D-glucosaminyl)-O-acyl-1-phosphatidyl-1D-myo-inositol [endoplasmic reticulum] + dolichyl D-mannosyl phosphate [endoplasmic reticulum] | several | - | - | -
r_0519No1 | 3.91788e-06 prot_P25580 [cytoplasm] + 3.91788e-06 prot_P47088 [cytoplasm] + 6-(alpha-D-glucosaminyl)-O-acyl-1-phosphatidyl-1D-myo-inositol [endoplasmic reticulum] + dolichyl D-mannosyl phosphate [endoplasmic reticulum] => 6-O-[alpha-D-mannosyl-(1->4)-alpha-D-glucosaminyl]-O-acyl-1-phosphatidyl-1D-myo-inositol [endoplasmic reticulum] + dolichyl phosphate [endoplasmic reticulum] | several | - | - | -
r_0520No1 | 2.81436e-07 prot_P0C5P5 [cytoplasm] + 6-O-[alpha-D-mannosyl-(1->4)-alpha-D-glucosaminyl]-O-acyl-1-phosphatidyl-1D-myo-inositol [endoplasmic reticulum] + phosphatidylethanolamine [endoplasmic reticulum] => 6-O-{2-O-[(2-aminoethyl)phosphoryl]-alpha-D-mannosyl-(1->4)-alpha-D-glucosaminyl}-O-acyl-1-phosphatidyl-1D-myo-inositol [endoplasmic reticulum] | several | - | - | -
r_0521No1 | 3.91788e-06 prot_P38211 [cytoplasm] + 6-O-{2-O-[(2-aminoethyl)phosphoryl]-alpha-D-mannosyl-(1->4)-alpha-D-glucosaminyl}-O-acyl-1-phosphatidyl-1D-myo-inositol [endoplasmic reticulum] + dolichyl D-mannosyl phosphate [endoplasmic reticulum] => 6-O-{alpha-D-mannosyl-(1->6)-2-O-[(2-aminoethyl)phosphoryl]-alpha-D-mannosyl-(1->4)-alpha-D-glucosaminyl}-O-acyl-1-phosphatidyl-1D-myo-inositol [endoplasmic reticulum] + dolichyl phosphate [endoplasmic reticulum] | several | - | - | -
r_0522No1 | 3.91788e-06 prot_P30777 [cytoplasm] + 6-O-{alpha-D-mannosyl-(1->6)-2-O-[(2-aminoethyl)phosphoryl]-alpha-D-mannosyl-(1->4)-alpha-D-glucosaminyl}-O-acyl-1-phosphatidyl-1D-myo-inositol [endoplasmic reticulum] + dolichyl D-mannosyl phosphate [endoplasmic reticulum] => 6-O-{alpha-D-mannosyl-(1->2)-alpha-D-mannosyl-(1->6)-2-O-[(2-aminoethyl)phosphoryl]-alpha-D-mannosyl-(1->4)-alpha-D-glucosaminyl}-O-acyl-1-phosphatidyl-1D-myo-inositol [endoplasmic reticulum] | several | - | - | -
arm_r_0523 | 6-O-{alpha-D-mannosyl-(1->2)-alpha-D-mannosyl-(1->6)-2-O-[(2-aminoethyl)phosphoryl]-alpha-D-mannosyl-(1->4)-alpha-D-glucosaminyl}-O-acyl-1-phosphatidyl-1D-myo-inositol [endoplasmic reticulum] + phosphatidylethanolamine [endoplasmic reticulum] => pmet_r_0523 [cytoplasm] | several | - | - | -
r_0523No1 | pmet_r_0523 [cytoplasm] + 2.81436e-07 prot_Q06636 [cytoplasm] => 6-[6-(2-aminoethylphosphoryl)-alpha-mannosyl-(1->6)-2-(2-aminoethylphosphoryl)-alpha-mannosyl-(1->6)-alpha-2-(2-aminoethylphosphoryl)mannosyl-(1->4)-alpha-glucosaminyl]-O-acyl-1-phosphatidyl-1D-myo-inositol [endoplasmic reticulum] + diglyceride [endoplasmic reticulum] | several | - | - | -
arm_r_0523_REV | 6-[6-(2-aminoethylphosphoryl)-alpha-mannosyl-(1->6)-2-(2-aminoethylphosphoryl)-alpha-mannosyl-(1->6)-alpha-2-(2-aminoethylphosphoryl)mannosyl-(1->4)-alpha-glucosaminyl]-O-acyl-1-phosphatidyl-1D-myo-inositol [endoplasmic reticulum] + diglyceride [endoplasmic reticulum] => pmet_r_0523_REV [cytoplasm] | several | - | - | -
r_0523_REVNo1 | pmet_r_0523_REV [cytoplasm] + 2.81436e-07 prot_Q06636 [cytoplasm] => 6-O-{alpha-D-mannosyl-(1->2)-alpha-D-mannosyl-(1->6)-2-O-[(2-aminoethyl)phosphoryl]-alpha-D-mannosyl-(1->4)-alpha-D-glucosaminyl}-O-acyl-1-phosphatidyl-1D-myo-inositol [endoplasmic reticulum] + phosphatidylethanolamine [endoplasmic reticulum] | several | - | - | -
r_0522_REVNo1 | 3.91788e-06 prot_P30777 [cytoplasm] + 6-O-{alpha-D-mannosyl-(1->2)-alpha-D-mannosyl-(1->6)-2-O-[(2-aminoethyl)phosphoryl]-alpha-D-mannosyl-(1->4)-alpha-D-glucosaminyl}-O-acyl-1-phosphatidyl-1D-myo-inositol [endoplasmic reticulum] => 6-O-{alpha-D-mannosyl-(1->6)-2-O-[(2-aminoethyl)phosphoryl]-alpha-D-mannosyl-(1->4)-alpha-D-glucosaminyl}-O-acyl-1-phosphatidyl-1D-myo-inositol [endoplasmic reticulum] + dolichyl D-mannosyl phosphate [endoplasmic reticulum] | several | - | - | -
r_0521_REVNo1 | 3.91788e-06 prot_P38211 [cytoplasm] + 6-O-{alpha-D-mannosyl-(1->6)-2-O-[(2-aminoethyl)phosphoryl]-alpha-D-mannosyl-(1->4)-alpha-D-glucosaminyl}-O-acyl-1-phosphatidyl-1D-myo-inositol [endoplasmic reticulum] + dolichyl phosphate [endoplasmic reticulum] => 6-O-{2-O-[(2-aminoethyl)phosphoryl]-alpha-D-mannosyl-(1->4)-alpha-D-glucosaminyl}-O-acyl-1-phosphatidyl-1D-myo-inositol [endoplasmic reticulum] + dolichyl D-mannosyl phosphate [endoplasmic reticulum] | several | - | - | -
r_0520_REVNo1 | 2.81436e-07 prot_P0C5P5 [cytoplasm] + 6-O-{2-O-[(2-aminoethyl)phosphoryl]-alpha-D-mannosyl-(1->4)-alpha-D-glucosaminyl}-O-acyl-1-phosphatidyl-1D-myo-inositol [endoplasmic reticulum] => 6-O-[alpha-D-mannosyl-(1->4)-alpha-D-glucosaminyl]-O-acyl-1-phosphatidyl-1D-myo-inositol [endoplasmic reticulum] + phosphatidylethanolamine [endoplasmic reticulum] | several | - | - | -
r_0523_REVNo2 | pmet_r_0523_REV [cytoplasm] + 2.81436e-07 prot_Q07830 [cytoplasm] => 6-O-{alpha-D-mannosyl-(1->2)-alpha-D-mannosyl-(1->6)-2-O-[(2-aminoethyl)phosphoryl]-alpha-D-mannosyl-(1->4)-alpha-D-glucosaminyl}-O-acyl-1-phosphatidyl-1D-myo-inositol [endoplasmic reticulum] + phosphatidylethanolamine [endoplasmic reticulum] | several | - | - | -
r_0523No2 | pmet_r_0523 [cytoplasm] + 2.81436e-07 prot_Q07830 [cytoplasm] => 6-[6-(2-aminoethylphosphoryl)-alpha-mannosyl-(1->6)-2-(2-aminoethylphosphoryl)-alpha-mannosyl-(1->6)-alpha-2-(2-aminoethylphosphoryl)mannosyl-(1->4)-alpha-glucosaminyl]-O-acyl-1-phosphatidyl-1D-myo-inositol [endoplasmic reticulum] + diglyceride [endoplasmic reticulum] | several | - | - | -
r_0137_REVNo1 | 5.31124e-05 prot_P47026 [extracellular] + 6-(alpha-D-glucosaminyl)-O-acyl-1-phosphatidyl-1D-myo-inositol [endoplasmic reticulum] + CoA [endoplasmic reticulum] => 6-(alpha-D-glucosaminyl)-1-phosphatidyl-1D-myo-inositol [endoplasmic reticulum] + palmitoyl-CoA [endoplasmic reticulum] | several | - | - | -
r_0137No1 | 0.000241546 prot_P47026 [extracellular] + 6-(alpha-D-glucosaminyl)-1-phosphatidyl-1D-myo-inositol [endoplasmic reticulum] + palmitoyl-CoA [endoplasmic reticulum] => 6-(alpha-D-glucosaminyl)-O-acyl-1-phosphatidyl-1D-myo-inositol [endoplasmic reticulum] + CoA [endoplasmic reticulum] | several | - | - | -
r_0518_REVNo1 | 5.86029e-06 prot_P23797 [cytoplasm] + 6-(alpha-D-glucosaminyl)-1-phosphatidyl-1D-myo-inositol [endoplasmic reticulum] + acetate [endoplasmic reticulum] + H+ [endoplasmic reticulum] => 6-(N-acetyl-alpha-D-glucosaminyl)-1-phosphatidyl-1D-myo-inositol [endoplasmic reticulum] + H2O [endoplasmic reticulum] | several | - | - | -
r_0518No1 | 1.72533e-06 prot_P23797 [cytoplasm] + 6-(N-acetyl-alpha-D-glucosaminyl)-1-phosphatidyl-1D-myo-inositol [endoplasmic reticulum] + H2O [endoplasmic reticulum] => 6-(alpha-D-glucosaminyl)-1-phosphatidyl-1D-myo-inositol [endoplasmic reticulum] + acetate [endoplasmic reticulum] + H+ [endoplasmic reticulum] | several | - | - | -
arm_r_0993 | L-serine [endoplasmic reticulum] + palmitoyl-CoA [endoplasmic reticulum] => pmet_r_0993 [cytoplasm] | several | - | - | -
r_0993No1 | pmet_r_0993 [cytoplasm] + 0.000241546 prot_P25045 [cytoplasm] + 0.000241546 prot_P40970 [cytoplasm] + 0.000241546 prot_Q3E790 [cytoplasm] => 3-ketosphinganine [endoplasmic reticulum] + CO2 [endoplasmic reticulum] + CoA [endoplasmic reticulum] | several | - | - | -
r_0041No1 | 0.000259605 prot_P38342 [cytoplasm] + 3-ketosphinganine [endoplasmic reticulum] + 2 H+ [endoplasmic reticulum] + NADPH [endoplasmic reticulum] => NADP(+) [endoplasmic reticulum] + sphinganine [endoplasmic reticulum] | several | - | - | -
r_0993No2 | pmet_r_0993 [cytoplasm] + 0.000241546 prot_P25045 [cytoplasm] + 0.000241546 prot_P40970 [cytoplasm] => 3-ketosphinganine [endoplasmic reticulum] + CO2 [endoplasmic reticulum] + CoA [endoplasmic reticulum] | several | - | - | -
mannan transport (reversible) | mannan [endoplasmic reticulum] => mannan [cytoplasm] | several | - | - | -
mannan transport | mannan [cytoplasm] => mannan [endoplasmic reticulum] | several | - | - | -
r_0362No2 | pmet_r_0362 [lipid particle] + 3.91788e-06 prot_P52867 [lipid particle] => dolichyl phosphate [endoplasmic reticulum] + H+ [endoplasmic reticulum] + mannan [endoplasmic reticulum] | several | - | - | -
r_0362No3 | pmet_r_0362 [lipid particle] + 3.91788e-06 prot_P46971 [lipid particle] => dolichyl phosphate [endoplasmic reticulum] + H+ [endoplasmic reticulum] + mannan [endoplasmic reticulum] | several | - | - | -
r_0362No4 | pmet_r_0362 [lipid particle] + 3.91788e-06 prot_P47190 [lipid particle] => dolichyl phosphate [endoplasmic reticulum] + H+ [endoplasmic reticulum] + mannan [endoplasmic reticulum] | several | - | - | -
r_0806No1 | 9.20099e-08 prot_P40009 [cell envelope] + CTP [cytoplasm] + H2O [cytoplasm] => CDP [cytoplasm] + H+ [cytoplasm] + phosphate [cytoplasm] | several | - | - | -
r_2850No1 | 0.000100281 prot_P39104 [cytoplasm] + ATP [nucleus] + 1-phosphatidyl-1D-myo-inositol (1-18:0, 2-18:1) [nucleus] => ADP [nucleus] + H+ [nucleus] + 1-phosphatidyl-1D-myo-inositol 4-phosphate (1-18:0, 2-18:1) [nucleus] | several | - | - | -
r_2866No1 | 4.9781e-06 prot_P38994 [cytoplasm] + ATP [nucleus] + 1-phosphatidyl-1D-myo-inositol 4-phosphate (1-18:0, 2-18:1) [nucleus] => ADP [nucleus] + H+ [nucleus] + 1-phosphatidyl-1D-myo-inositol 4,5-bisphosphate (1-18:0, 2-18:1) [nucleus] | several | - | - | -
1-phosphatidyl-1D-myo-inositol 4,5-bisphosphate (1-18:0, 2-18:1) transport, nucleus-cytoplasm | 1-phosphatidyl-1D-myo-inositol 4,5-bisphosphate (1-18:0, 2-18:1) [nucleus] => 1-phosphatidyl-1D-myo-inositol 4,5-bisphosphate (1-18:0, 2-18:1) [cytoplasm] | several | - | - | -
1-phosphatidyl-1D-myo-inositol 4,5-bisphosphate (1-18:0, 2-18:1) transport, cell envelope-cytoplasm (reversible) | 1-phosphatidyl-1D-myo-inositol 4,5-bisphosphate (1-18:0, 2-18:1) [cytoplasm] => 1-phosphatidyl-1D-myo-inositol 4,5-bisphosphate (1-18:0, 2-18:1) [cell envelope] | several | - | - | -
1-phosphatidyl-1D-myo-inositol 4,5-bisphosphate (1-18:0, 2-18:1) transport, cell envelope-cytoplasm | 1-phosphatidyl-1D-myo-inositol 4,5-bisphosphate (1-18:0, 2-18:1) [cell envelope] => 1-phosphatidyl-1D-myo-inositol 4,5-bisphosphate (1-18:0, 2-18:1) [cytoplasm] | several | - | - | -
1-phosphatidyl-1D-myo-inositol 4,5-bisphosphate (1-18:0, 2-18:1) transport, nucleus-cytoplasm (reversible) | 1-phosphatidyl-1D-myo-inositol 4,5-bisphosphate (1-18:0, 2-18:1) [cytoplasm] => 1-phosphatidyl-1D-myo-inositol 4,5-bisphosphate (1-18:0, 2-18:1) [nucleus] | several | - | - | -
r_3096No1 | 6.31313e-08 prot_P32383 [cytoplasm] + H2O [nucleus] + 1-phosphatidyl-1D-myo-inositol 4,5-bisphosphate (1-18:0, 2-18:1) [nucleus] => 1D-myo-inositol 1,4,5-trisphosphate [nucleus] + H+ [nucleus] + diglyceride (1-18:0, 2-18:1) [nucleus] | several | - | - | -
diglyceride (1-18:0, 2-18:1) transport, nucleus-cytoplasm | diglyceride (1-18:0, 2-18:1) [nucleus] => diglyceride (1-18:0, 2-18:1) [cytoplasm] | several | - | - | -
diglyceride (1-18:0, 2-18:1) transport, nucleus-cytoplasm (reversible) | diglyceride (1-18:0, 2-18:1) [cytoplasm] => diglyceride (1-18:0, 2-18:1) [nucleus] | several | - | - | -
1-phosphatidyl-1D-myo-inositol 4,5-bisphosphate (1-18:0, 2-18:1) transport, cell envelope-ER membrane | 1-phosphatidyl-1D-myo-inositol 4,5-bisphosphate (1-18:0, 2-18:1) [cell envelope] => 1-phosphatidyl-1D-myo-inositol 4,5-bisphosphate (1-18:0, 2-18:1) [endoplasmic reticulum membrane] | several | - | - | -
1-phosphatidyl-1D-myo-inositol 4,5-bisphosphate (1-18:0, 2-18:1) transport, cell envelope-ER membrane (reversible) | 1-phosphatidyl-1D-myo-inositol 4,5-bisphosphate (1-18:0, 2-18:1) [endoplasmic reticulum membrane] => 1-phosphatidyl-1D-myo-inositol 4,5-bisphosphate (1-18:0, 2-18:1) [cell envelope] | several | - | - | -
arm_r_3198 | 1-phosphatidyl-1D-myo-inositol 4,5-bisphosphate (1-18:0, 2-18:1) [cell envelope] + H2O [cell envelope] => pmet_r_3198 [cytoplasm] | several | - | - | -
r_3198No1 | pmet_r_3198 [cytoplasm] + 2.52525e-05 prot_P40559 [cytoplasm] => 1-phosphatidyl-1D-myo-inositol 4-phosphate (1-18:0, 2-18:1) [cell envelope] + phosphate [cell envelope] | several | - | - | -
1-phosphatidyl-1D-myo-inositol 4-phosphate (1-18:0, 2-18:1) transport, cell envelope-cytoplasm | 1-phosphatidyl-1D-myo-inositol 4-phosphate (1-18:0, 2-18:1) [cell envelope] => 1-phosphatidyl-1D-myo-inositol 4-phosphate (1-18:0, 2-18:1) [cytoplasm] | several | - | - | -
1-phosphatidyl-1D-myo-inositol 4-phosphate (1-18:0, 2-18:1) transport, cell envelope-cytoplasm (reversible) | 1-phosphatidyl-1D-myo-inositol 4-phosphate (1-18:0, 2-18:1) [cytoplasm] => 1-phosphatidyl-1D-myo-inositol 4-phosphate (1-18:0, 2-18:1) [cell envelope] | several | - | - | -
1-phosphatidyl-1D-myo-inositol 4-phosphate (1-18:0, 2-18:1) transport, cell envelope-ER membrane | 1-phosphatidyl-1D-myo-inositol 4-phosphate (1-18:0, 2-18:1) [cell envelope] => 1-phosphatidyl-1D-myo-inositol 4-phosphate (1-18:0, 2-18:1) [endoplasmic reticulum membrane] | several | - | - | -
1-phosphatidyl-1D-myo-inositol 4-phosphate (1-18:0, 2-18:1) transport, cell envelope-ER membrane (reversible) | 1-phosphatidyl-1D-myo-inositol 4-phosphate (1-18:0, 2-18:1) [endoplasmic reticulum membrane] => 1-phosphatidyl-1D-myo-inositol 4-phosphate (1-18:0, 2-18:1) [cell envelope] | several | - | - | -
r_2874No1 | 4.9781e-06 prot_P38994 [cytoplasm] + ATP [cell envelope] + 1-phosphatidyl-1D-myo-inositol 4-phosphate (1-18:0, 2-18:1) [cell envelope] => H+ [cell envelope] + ADP [cell envelope] + 1-phosphatidyl-1D-myo-inositol 4,5-bisphosphate (1-18:0, 2-18:1) [cell envelope] | several | - | - | -
arm_r_3150 | 1-phosphatidyl-1D-myo-inositol 4-phosphate (1-18:0, 2-18:1) [cell envelope] + H2O [cell envelope] => pmet_r_3150 [cytoplasm] | several | - | - | -
r_3150No1 | pmet_r_3150 [cytoplasm] + 2.52525e-05 prot_P50942 [cytoplasm] => 1-phosphatidyl-1D-myo-inositol (1-18:0, 2-18:1) [cell envelope] + phosphate [cell envelope] | several | - | - | -
arm_r_2826 | ATP [cell envelope] + 1-phosphatidyl-1D-myo-inositol (1-18:0, 2-18:1) [cell envelope] => pmet_r_2826 [cytoplasm] | several | - | - | -
r_2826No1 | pmet_r_2826 [cytoplasm] + 0.000100281 prot_P42951 [cytoplasm] => H+ [cell envelope] + ADP [cell envelope] + 1-phosphatidyl-1D-myo-inositol 4-phosphate (1-18:0, 2-18:1) [cell envelope] | several | - | - | -
r_2826No2 | pmet_r_2826 [cytoplasm] + 0.000100281 prot_P37297 [cytoplasm] => H+ [cell envelope] + ADP [cell envelope] + 1-phosphatidyl-1D-myo-inositol 4-phosphate (1-18:0, 2-18:1) [cell envelope] | several | - | - | -
r_3076No1 | 0.000155792 prot_Q08108 [cytoplasm] + 1-phosphatidyl-1D-myo-inositol (1-18:0, 2-18:1) [cell envelope] + H2O [cell envelope] => H+ [cell envelope] + oleate [cell envelope] + 1-acylglycerophosphoinositol (18:0) [cell envelope] | several | - | - | -
r_3150No2 | pmet_r_3150 [cytoplasm] + 2.52525e-05 prot_Q12271 [cytoplasm] => 1-phosphatidyl-1D-myo-inositol (1-18:0, 2-18:1) [cell envelope] + phosphate [cell envelope] | several | - | - | -
r_3166No1 | 3.33467e-07 prot_P32368 [cytoplasm] + H2O [endoplasmic reticulum membrane] + 1-phosphatidyl-1D-myo-inositol 4-phosphate (1-18:0, 2-18:1) [endoplasmic reticulum membrane] => phosphate [endoplasmic reticulum membrane] + 1-phosphatidyl-1D-myo-inositol (1-18:0, 2-18:1) [endoplasmic reticulum membrane] | several | - | - | -
r_3198No2 | pmet_r_3198 [cytoplasm] + 2.52525e-05 prot_P50942 [cytoplasm] => 1-phosphatidyl-1D-myo-inositol 4-phosphate (1-18:0, 2-18:1) [cell envelope] + phosphate [cell envelope] | several | - | - | -
r_3198No3 | pmet_r_3198 [cytoplasm] + 2.52525e-05 prot_Q12271 [cytoplasm] => 1-phosphatidyl-1D-myo-inositol 4-phosphate (1-18:0, 2-18:1) [cell envelope] + phosphate [cell envelope] | several | - | - | -
r_3214No1 | 2.52525e-05 prot_Q08227 [cytoplasm] + H2O [endoplasmic reticulum membrane] + 1-phosphatidyl-1D-myo-inositol 4,5-bisphosphate (1-18:0, 2-18:1) [endoplasmic reticulum membrane] => phosphate [endoplasmic reticulum membrane] + 1-phosphatidyl-1D-myo-inositol 4-phosphate (1-18:0, 2-18:1) [endoplasmic reticulum membrane] | several | - | - | -
r_2834No1 | 0.000100281 prot_P42951 [cytoplasm] + ATP [vacuolar membrane] + 1-phosphatidyl-1D-myo-inositol (1-18:0, 2-18:1) [vacuolar membrane] => H+ [vacuolar membrane] + ADP [vacuolar membrane] + 1-phosphatidyl-1D-myo-inositol 4-phosphate (1-18:0, 2-18:1) [vacuolar membrane] | several | - | - | -
r_2858No1 | 1.73611 prot_P22219 [cytoplasm] + 1.73611 prot_P22543 [cytoplasm] + ATP [vacuolar membrane] + 1-phosphatidyl-1D-myo-inositol (1-18:0, 2-18:1) [vacuolar membrane] => H+ [vacuolar membrane] + ADP [vacuolar membrane] + 1-phosphatidyl-1D-myo-inositol 3-phosphate (1-18:0, 2-18:1) [vacuolar membrane] | several | - | - | -
1-phosphatidyl-1D-myo-inositol 3-phosphate (1-18:0, 2-18:1) transport, vacuolar membrane-ER membrane | 1-phosphatidyl-1D-myo-inositol 3-phosphate (1-18:0, 2-18:1) [vacuolar membrane] => 1-phosphatidyl-1D-myo-inositol 3-phosphate (1-18:0, 2-18:1) [endoplasmic reticulum membrane] | several | - | - | -
1-phosphatidyl-1D-myo-inositol 3-phosphate (1-18:0, 2-18:1) transport, vacuolar membrane-ER membrane (reversible) | 1-phosphatidyl-1D-myo-inositol 3-phosphate (1-18:0, 2-18:1) [endoplasmic reticulum membrane] => 1-phosphatidyl-1D-myo-inositol 3-phosphate (1-18:0, 2-18:1) [vacuolar membrane] | several | - | - | -
1-phosphatidyl-1D-myo-inositol 3-phosphate (1-18:0, 2-18:1) transport, vacuolar membrane-Golgi membrane | 1-phosphatidyl-1D-myo-inositol 3-phosphate (1-18:0, 2-18:1) [vacuolar membrane] => 1-phosphatidyl-1D-myo-inositol 3-phosphate (1-18:0, 2-18:1) [golgi membrane] | several | - | - | -
1-phosphatidyl-1D-myo-inositol 3-phosphate (1-18:0, 2-18:1) transport, vacuolar membrane-Golgi membrane (reversible) | 1-phosphatidyl-1D-myo-inositol 3-phosphate (1-18:0, 2-18:1) [golgi membrane] => 1-phosphatidyl-1D-myo-inositol 3-phosphate (1-18:0, 2-18:1) [vacuolar membrane] | several | - | - | -
r_2882No1 | 4.9781e-06 prot_P34756 [cytoplasm] + ATP [vacuolar membrane] + 1-phosphatidyl-1D-myo-inositol 3-phosphate (1-18:0, 2-18:1) [vacuolar membrane] => H+ [vacuolar membrane] + ADP [vacuolar membrane] + 1-phosphatidyl-1D-myo-inositol 3,5-bisphosphate (1-18:0, 2-18:1) [vacuolar membrane] | several | - | - | -
1-phosphatidyl-1D-myo-inositol 3,5-bisphosphate (1-18:0, 2-18:1) transport, vacuolar membrane-cytoplasm | 1-phosphatidyl-1D-myo-inositol 3,5-bisphosphate (1-18:0, 2-18:1) [vacuolar membrane] => 1-phosphatidyl-1D-myo-inositol 3,5-bisphosphate (1-18:0, 2-18:1) [cytoplasm] | several | - | - | -
1-phosphatidyl-1D-myo-inositol 3,5-bisphosphate (1-18:0, 2-18:1) transport, vacuolar membrane-cytoplasm (reversible) | 1-phosphatidyl-1D-myo-inositol 3,5-bisphosphate (1-18:0, 2-18:1) [cytoplasm] => 1-phosphatidyl-1D-myo-inositol 3,5-bisphosphate (1-18:0, 2-18:1) [vacuolar membrane] | several | - | - | -
1-phosphatidyl-1D-myo-inositol 3,5-bisphosphate (1-18:0, 2-18:1) transport, vacuolar membrane-cell envelope | 1-phosphatidyl-1D-myo-inositol 3,5-bisphosphate (1-18:0, 2-18:1) [vacuolar membrane] => 1-phosphatidyl-1D-myo-inositol 3,5-bisphosphate (1-18:0, 2-18:1) [cell envelope] | several | - | - | -
1-phosphatidyl-1D-myo-inositol 3,5-bisphosphate (1-18:0, 2-18:1) transport, vacuolar membrane-cell envelope (reversible) | 1-phosphatidyl-1D-myo-inositol 3,5-bisphosphate (1-18:0, 2-18:1) [cell envelope] => 1-phosphatidyl-1D-myo-inositol 3,5-bisphosphate (1-18:0, 2-18:1) [vacuolar membrane] | several | - | - | -
r_3222No1 | 3.33467e-07 prot_P42837 [cytoplasm] + 3.33467e-07 prot_Q06708 [cytoplasm] + H2O [vacuolar membrane] + 1-phosphatidyl-1D-myo-inositol 3,5-bisphosphate (1-18:0, 2-18:1) [vacuolar membrane] => phosphate [vacuolar membrane] + 1-phosphatidyl-1D-myo-inositol 3-phosphate (1-18:0, 2-18:1) [vacuolar membrane] | several | - | - | -
arm_r_3182 | H2O [cell envelope] + 1-phosphatidyl-1D-myo-inositol 3,5-bisphosphate (1-18:0, 2-18:1) [cell envelope] => pmet_r_3182 [cytoplasm] | several | - | - | -
r_3182No1 | pmet_r_3182 [cytoplasm] + 2.52525e-05 prot_P50942 [cytoplasm] => phosphate [cell envelope] + 1-phosphatidyl-1D-myo-inositol 3-phosphate (1-18:0, 2-18:1) [cell envelope] | several | - | - | -
arm_r_3118 | H2O [cell envelope] + 1-phosphatidyl-1D-myo-inositol 3-phosphate (1-18:0, 2-18:1) [cell envelope] => pmet_r_3118 [cytoplasm] | several | - | - | -
r_3118No1 | pmet_r_3118 [cytoplasm] + 2.52525e-05 prot_P50942 [cytoplasm] => 1-phosphatidyl-1D-myo-inositol (1-18:0, 2-18:1) [cell envelope] + phosphate [cell envelope] | several | - | - | -
r_3118No2 | pmet_r_3118 [cytoplasm] + 2.52525e-05 prot_Q12271 [cytoplasm] => 1-phosphatidyl-1D-myo-inositol (1-18:0, 2-18:1) [cell envelope] + phosphate [cell envelope] | several | - | - | -
r_3182No2 | pmet_r_3182 [cytoplasm] + 2.52525e-05 prot_Q12271 [cytoplasm] => phosphate [cell envelope] + 1-phosphatidyl-1D-myo-inositol 3-phosphate (1-18:0, 2-18:1) [cell envelope] | several | - | - | -
r_3142No1 | 3.33467e-07 prot_P32368 [cytoplasm] + H2O [golgi membrane] + 1-phosphatidyl-1D-myo-inositol 3-phosphate (1-18:0, 2-18:1) [golgi membrane] => phosphate [golgi membrane] + 1-phosphatidyl-1D-myo-inositol (1-18:0, 2-18:1) [golgi membrane] | several | - | - | -
r_2842No1 | 0.000100281 prot_P39104 [cytoplasm] + 0.000100281 prot_Q06389 [cytoplasm] + ATP [golgi membrane] + 1-phosphatidyl-1D-myo-inositol (1-18:0, 2-18:1) [golgi membrane] => H+ [golgi membrane] + ADP [golgi membrane] + 1-phosphatidyl-1D-myo-inositol 4-phosphate (1-18:0, 2-18:1) [golgi membrane] | several | - | - | -
r_3174No1 | 3.33467e-07 prot_P32368 [cytoplasm] + H2O [golgi membrane] + 1-phosphatidyl-1D-myo-inositol 4-phosphate (1-18:0, 2-18:1) [golgi membrane] => phosphate [golgi membrane] + 1-phosphatidyl-1D-myo-inositol (1-18:0, 2-18:1) [golgi membrane] | several | - | - | -
r_3418No1 | 2.81436e-07 prot_P38954 [cytoplasm] + mannosylinositol phosphorylceramide D (C24) [golgi] + 1-phosphatidyl-1D-myo-inositol (1-18:0, 2-18:1) [golgi membrane] => inositol phosphomannosylinositol phosphoceramide D (C24) [golgi] + diglyceride (1-18:0, 2-18:1) [golgi membrane] | several | - | - | -
r_3426No1 | 2.81436e-07 prot_P38954 [cytoplasm] + mannosylinositol phosphorylceramide D (C26) [golgi] + 1-phosphatidyl-1D-myo-inositol (1-18:0, 2-18:1) [golgi membrane] => inositol phosphomannosylinositol phosphoceramide D (C26) [golgi] + diglyceride (1-18:0, 2-18:1) [golgi membrane] | several | - | - | -
r_3434No1 | 2.81436e-07 prot_P36107 [cytoplasm] + 2.81436e-07 prot_Q06346 [cytoplasm] + ceramide-1 (C24) [golgi] + 1-phosphatidyl-1D-myo-inositol (1-18:0, 2-18:1) [golgi membrane] => inositol-P-ceramide A (C24) [golgi] + diglyceride (1-18:0, 2-18:1) [golgi membrane] | several | - | - | -
r_3442No1 | 2.81436e-07 prot_P36107 [cytoplasm] + 2.81436e-07 prot_Q06346 [cytoplasm] + ceramide-1 (C26) [golgi] + 1-phosphatidyl-1D-myo-inositol (1-18:0, 2-18:1) [golgi membrane] => inositol-P-ceramide A (C26) [golgi] + diglyceride (1-18:0, 2-18:1) [golgi membrane] | several | - | - | -
r_3466No1 | 2.81436e-07 prot_P36107 [cytoplasm] + 2.81436e-07 prot_Q06346 [cytoplasm] + ceramide-2 (C24) [golgi] + 1-phosphatidyl-1D-myo-inositol (1-18:0, 2-18:1) [golgi membrane] => inositol-P-ceramide B (C24) [golgi] + diglyceride (1-18:0, 2-18:1) [golgi membrane] | several | - | - | -
r_3474No1 | 2.81436e-07 prot_P36107 [cytoplasm] + 2.81436e-07 prot_Q06346 [cytoplasm] + ceramide-2 (C26) [golgi] + 1-phosphatidyl-1D-myo-inositol (1-18:0, 2-18:1) [golgi membrane] => inositol-P-ceramide B (C26) [golgi] + diglyceride (1-18:0, 2-18:1) [golgi membrane] | several | - | - | -
r_3482No1 | 2.81436e-07 prot_P36107 [cytoplasm] + 2.81436e-07 prot_Q06346 [cytoplasm] + ceramide-3 (C24) [golgi] + 1-phosphatidyl-1D-myo-inositol (1-18:0, 2-18:1) [golgi membrane] => inositol-P-ceramide C (C24) [golgi] + diglyceride (1-18:0, 2-18:1) [golgi membrane] | several | - | - | -
r_3490No1 | 2.81436e-07 prot_P36107 [cytoplasm] + 2.81436e-07 prot_Q06346 [cytoplasm] + ceramide-3 (C26) [golgi] + 1-phosphatidyl-1D-myo-inositol (1-18:0, 2-18:1) [golgi membrane] => inositol-P-ceramide C (C26) [golgi] + diglyceride (1-18:0, 2-18:1) [golgi membrane] | several | - | - | -
r_3498No1 | 2.81436e-07 prot_P36107 [cytoplasm] + 2.81436e-07 prot_Q06346 [cytoplasm] + ceramide-4 (C24) [golgi] + 1-phosphatidyl-1D-myo-inositol (1-18:0, 2-18:1) [golgi membrane] => inositol-P-ceramide D (C24) [golgi] + diglyceride (1-18:0, 2-18:1) [golgi membrane] | several | - | - | -
r_3506No1 | 2.81436e-07 prot_P36107 [cytoplasm] + 2.81436e-07 prot_Q06346 [cytoplasm] + ceramide-4 (C26) [golgi] + 1-phosphatidyl-1D-myo-inositol (1-18:0, 2-18:1) [golgi membrane] => inositol-P-ceramide D (C26) [golgi] + diglyceride (1-18:0, 2-18:1) [golgi membrane] | several | - | - | -
r_3134No1 | 3.33467e-07 prot_P32368 [cytoplasm] + H2O [endoplasmic reticulum membrane] + 1-phosphatidyl-1D-myo-inositol 3-phosphate (1-18:0, 2-18:1) [endoplasmic reticulum membrane] => phosphate [endoplasmic reticulum membrane] + 1-phosphatidyl-1D-myo-inositol (1-18:0, 2-18:1) [endoplasmic reticulum membrane] | several | - | - | -
r_2438_REVNo1 | 3.1141e-05 prot_P38221 [cytoplasm] + diphosphate [endoplasmic reticulum membrane] + CDP-diacylglycerol (1-18:0, 2-18:1) [endoplasmic reticulum membrane] => H+ [endoplasmic reticulum membrane] + phosphatidate (1-18:0, 2-18:1) [endoplasmic reticulum membrane] + CTP [endoplasmic reticulum membrane] | several | - | - | -
r_2357No1 | 3.33467e-07 prot_Q05521 [cytoplasm] + H2O [vacuolar membrane] + phosphatidate (1-18:0, 2-18:1) [vacuolar membrane] => phosphate [vacuolar membrane] + diglyceride (1-18:0, 2-18:1) [vacuolar membrane] | several | - | - | -
r_2365No1 | 3.33467e-07 prot_Q04396 [cytoplasm] + H2O [golgi membrane] + phosphatidate (1-18:0, 2-18:1) [golgi membrane] => phosphate [golgi membrane] + diglyceride (1-18:0, 2-18:1) [golgi membrane] | several | - | - | -
r_2397No2 | pmet_r_2397 [cytoplasm] + 2.01288e-05 prot_P53629 [cytoplasm] => CoA [endoplasmic reticulum membrane] + triglyceride (1-18:0, 2-18:1, 3-18:1) [endoplasmic reticulum membrane] | several | - | - | -
r_2397No3 | pmet_r_2397 [cytoplasm] + 2.01288e-05 prot_Q08650 [cytoplasm] => CoA [endoplasmic reticulum membrane] + triglyceride (1-18:0, 2-18:1, 3-18:1) [endoplasmic reticulum membrane] | several | - | - | -
r_2381No2 | pmet_r_2381 [cytoplasm] + 2.01288e-05 prot_P53629 [cytoplasm] => CoA [endoplasmic reticulum membrane] + triglyceride (1-18:0, 2-18:1, 3-16:1) [endoplasmic reticulum membrane] | several | - | - | -
r_2381No3 | pmet_r_2381 [cytoplasm] + 2.01288e-05 prot_Q08650 [cytoplasm] => CoA [endoplasmic reticulum membrane] + triglyceride (1-18:0, 2-18:1, 3-16:1) [endoplasmic reticulum membrane] | several | - | - | -
r_3290No2 | pmet_r_3290 [cytoplasm] + 5.17277e-08 prot_P36165 [cytoplasm] => H+ [lipid particle] + stearate [lipid particle] + diglyceride (1-18:0, 2-18:1) [lipid particle] | several | - | - | -
r_3290No3 | pmet_r_3290 [cytoplasm] + 5.17277e-08 prot_P40308 [cytoplasm] => H+ [lipid particle] + stearate [lipid particle] + diglyceride (1-18:0, 2-18:1) [lipid particle] | several | - | - | -
r_3290No4 | pmet_r_3290 [cytoplasm] + 5.17277e-08 prot_Q12043 [cytoplasm] => H+ [lipid particle] + stearate [lipid particle] + diglyceride (1-18:0, 2-18:1) [lipid particle] | several | - | - | -
r_3289No2 | pmet_r_3289 [cytoplasm] + 5.17277e-08 prot_P36165 [cytoplasm] => H+ [lipid particle] + palmitoleate [lipid particle] + diglyceride (1-18:0, 2-18:1) [lipid particle] | several | - | - | -
r_3289No3 | pmet_r_3289 [cytoplasm] + 5.17277e-08 prot_P40308 [cytoplasm] => H+ [lipid particle] + palmitoleate [lipid particle] + diglyceride (1-18:0, 2-18:1) [lipid particle] | several | - | - | -
r_3289No4 | pmet_r_3289 [cytoplasm] + 5.17277e-08 prot_Q12043 [cytoplasm] => H+ [lipid particle] + palmitoleate [lipid particle] + diglyceride (1-18:0, 2-18:1) [lipid particle] | several | - | - | -